stellatic acid biosynthesis in an organism or community that the file does not name
Subsystem of Fischerella-sp-NIES-3754 (paromita98/RECONSTRUCTION-OF-GENOME-SCALE-METABOLIC-MODEL), a genome-scale metabolic model of an organism or community that the file does not name. It holds 3 reactions and 1 gene.

reaction | equation | compartment | EC | gene rule | PMID
rxn01213_c0: Dimethylallyl-diphosphate:isopentenyl-diphosphate | Isopentenyldiphosphate + DMAPP ⇌ PPi + H+ + Geranyldiphosphate | cytosol | 2.5.1.1 | NZ_AP017305_1_4583864_4582977 | -
rxn01466_c0: Geranyl-diphosphate:isopentenyl-diphosphate geranyltrans-transferase | Isopentenyldiphosphate + Geranyldiphosphate → PPi + H+ + Farnesyldiphosphate | cytosol | 2.5.1.10 | - | -
rxn01486_c0: trans,trans-Farnesyl-diphosphate:isopentenyl-diphosphate farnesyltranstransferase | Farnesyldiphosphate + Isopentenyldiphosphate → PPi + H+ + Geranylgeranyl diphosphate | cytosol | 2.5.1.29 | - | -